Staphylococcus_aureus_subsp._aureus_NCTC_8325_SEED_model (yw595/SEED): Pyruvate metabolism II: acetyl-CoA, acetogenesis from pyruvate
Organism: Staphylococcus aureus subsp. aureus NCTC 8325
5 reactions and 9 genes.

- Acetyl-CoA + Dihydrolipoamide <-> CoA + S-Acetyldihydrolipoamide in the cytosol. acetyl-CoA:enzyme N6-(dihydrolipoyl)lysine S-acetyltransferase (EC 2.3.1.12), encoded by peg.1000.
- Lipoamide + 2-Hydroxyethyl-ThPP <-> TPP + S-Acetyldihydrolipoamide in the cytosol. 2-(alpha-Hydroxyethyl)thiamine diphosphate:lipoamide (EC 1.2.4.1), encoded by peg.998 and peg.999.
- Pyruvate + TPP + H+ -> CO2 + 2-Hydroxyethyl-ThPP in the cytosol. pyruvate:thiamin diphosphate acetaldehydetransferase (EC 1.2.4.1), encoded by (peg.165) or (peg.2156 and peg.2157) or (peg.2328) or (peg.998 and peg.999).
- TPP + Acetaldehyde <-> 2-Hydroxyethyl-ThPP in the cytosol. rxn00544 (EC 4.1.1.1), encoded by peg.165.
- H2O + NAD + Acetaldehyde -> NADH + Acetate + 2 H+ in the cytosol. Acetaldehyde:NAD+ oxidoreductase (EC 1.2.1.5), encoded by (peg.2024) or (peg.2231).

Genes: peg.165, peg.2156, peg.2157, peg.2328, peg.998, peg.999, peg.1000, peg.2024, peg.2231